# De Novo Triacylglycerol Biosynthesis TG(16:1(9Z)/20:1(11Z)/20:4(8Z,11Z,14Z,17Z)) (SMP0074416, PW075432)

Organism: Bos taurus
Category: Metabolic

## Summary
A triglyceride (TG, triacylglycerol, TAG, or triacylglyceride) is an ester derived from glycerol and three fatty acids. Triglycerides are the main constituents of body fat in humans and other animals, as well as vegetable fat. They are also present in the blood to enable the bidirectional transference of adipose fat and blood glucose from the liver, and are a major component of human skin oils (Wikipedia). De novo biosynthesis of triglycerides is also known as the phosphatidic acid pathway, and it is mainly associated with the liver and adipose tissue. All membrane-localized enzymes are coloured dark green in the image. First, dihydroxyacetone phosphate (or glycerone phosphate) from glycolysis is used by the cytosolic enzyme glycerol-3-phosphate dehydrogenase [NAD(+)] to synthesize sn-glycerol 3-phosphate. Second, the mitochondrial outer membrane enzyme glycerol-3-phosphate acyltransferase esterifies an acyl-group to the sn-1 position of sn-glycerol 3-phosphate to form 1-acyl-sn-glycerol 3-phosphate (lysophosphatidic acid or LPA). The next three steps are localized to the endoplasmic reticulum membrane. The enzyme 1-acyl-sn-glycerol-3-phosphate acyltransferase converts LPA into phosphatidic acid (1,2-diacyl-sn-glycerol 3-phosphate) by esterifying an acyl-group to the sn-2 position of the glycerol backbone. Next, magnesium-dependent phosphatidate phosphatase catalyzes the conversion of phosphatidic acid into diacylglycerol. Last, the enzyme diacylglycerol O-acyltransferase synthesizes triacylglycerol from diacylglycerol and a fatty acyl-CoA.

## Proteins
Glycerol-3-phosphate dehydrogenase [NAD(+)], cytoplasmic (GPD1, Q5EA88); Dihydroxyacetone phosphate acyltransferase (GNPAT, A4IF87); Lipin 1 (LPIN1, E1BPE8); Diacylglycerol O-acyltransferase 1 (DGAT1, Q8MK44); 1-acyl-sn-glycerol-3-phosphate acyltransferase alpha (AGPAT1, Q95JH2)

## Metabolites
Coenzyme A; DG(16:1(9Z)/20:1(11Z)/0:0); Dihydroxyacetone phosphate; Eicosatetraenoyl-CoA; Glycerol 3-phosphate; Gondoyl-CoA; Hydrogen Ion; LPA(16:1(9Z)/0:0); NAD; NADH; PA(16:1(9Z)/20:1(11Z)); Palmitoleyl-CoA; Phosphate; TG(16:1(9Z)/20:1(11Z)/20:4(8Z,11Z,14Z,17Z)); Water

## Reactions and transport
1. NADH + Dihydroxyacetone phosphate + Hydrogen Ion => NAD + Glycerol 3-phosphate; enzyme: Glycerol-3-phosphate dehydrogenase [NAD(+)], cytoplasmic (GPD1)
2. Palmitoleyl-CoA + Glycerol 3-phosphate => Coenzyme A + LPA(16:1(9Z)/0:0); enzyme: Dihydroxyacetone phosphate acyltransferase (GNPAT)
3. Transport: LPA(16:1(9Z)/0:0) [Mitochondrial Outer Membrane] => LPA(16:1(9Z)/0:0) [Endoplasmic Reticulum Membrane]
4. Gondoyl-CoA + LPA(16:1(9Z)/0:0) => Coenzyme A + PA(16:1(9Z)/20:1(11Z)); enzyme: 1-acyl-sn-glycerol-3-phosphate acyltransferase alpha (AGPAT1)
5. PA(16:1(9Z)/20:1(11Z)) + Water => DG(16:1(9Z)/20:1(11Z)/0:0) + Phosphate; enzyme: Lipin 1 (LPIN1)
6. DG(16:1(9Z)/20:1(11Z)/0:0) + Eicosatetraenoyl-CoA => Coenzyme A + TG(16:1(9Z)/20:1(11Z)/20:4(8Z,11Z,14Z,17Z)); enzyme: Diacylglycerol O-acyltransferase 1 (DGAT1)

## Linked pathways
Glycolysis via Dihydroxyacetone phosphate